KBase model GCF_001787335.1: genome-scale metabolic model of Kozakia baliensis

The model has 1167 reactions, 1101 metabolites and 725 genes. Metabolites by compartment: cytosol 996, extracellular space 105.
The model file names no subsystems; reactions are grouped by the subsystem or pathway that their identifiers have in BiGG, VMH, KEGG or MetaCyc, so a group may be only a fragment of its pathway.

Subsystems (reactions, genes):
- Reactions with no subsystem: 199, 180
- Exchange and demand reactions: 108, 0
- Glycerophospholipid metabolism: 98, 16
- Transport: 67, 48
- Purine metabolism: 45, 39
- Pyrimidine metabolism: 38, 31
- Porphyrin and chlorophyll metabolism: 35, 26
- Transport, Inner Membrane: 30, 33
- Fatty acid biosynthesis: 29, 16
- Cysteine and methionine metabolism: 21, 21
- Glycine, serine and threonine metabolism: 21, 26
- Glycolysis / Gluconeogenesis: 20, 29
- Arginine and proline metabolism: 19, 15
- Phenylalanine, tyrosine and tryptophan biosynthesis: 19, 16
- Lipopolysaccharide biosynthesis: 18, 10
- Pentose phosphate pathway: 18, 25
- Folate biosynthesis: 15, 8
- Alanine, aspartate and glutamate metabolism: 14, 21
- Histidine metabolism: 12, 15
- Terpenoid backbone biosynthesis: 12, 6
- Ubiquinone and other terpenoid-quinone biosynthesis: 12, 8
- Inorganic Ion Transport and Metabolism: 11, 9
- Citrate cycle (TCA cycle): 11, 13
- Pantothenate and CoA biosynthesis: 11, 7
- Amino sugar and nucleotide sugar metabolism: 11, 11
- Pyruvate metabolism: 10, 13
- Oxidative Phosphorylation: 10, 19
- Nicotinate and nicotinamide metabolism: 10, 9
- Lipopolysaccharide Biosynthesis / Recycling: 10, 0
- Riboflavin metabolism: 9, 5
- Glyoxylate and dicarboxylate metabolism: 9, 16
- Vitamin B6 metabolism: 8, 6
- Pentose and glucuronate interconversions: 8, 9
- Valine, leucine and isoleucine biosynthesis: 8, 6
- Lysine biosynthesis: 8, 5
- Peptidoglycan biosynthesis: 7, 4
- Glutathione metabolism: 6, 12
- Streptomycin biosynthesis: 6, 7
- Fatty acid elongation: 6, 1
- Thiamine metabolism: 6, 5
- One carbon pool by folate: 6, 3
- Cofactor and Prosthetic Group Biosynthesis: 5, 8
- Fructose and mannose metabolism: 5, 8
- Phenylalanine metabolism: 5, 6
- Valine, leucine and isoleucine degradation: 5, 3
- Galactose metabolism: 5, 6
- Starch and sucrose metabolism: 4, 4
- Sulfur metabolism: 4, 3
- beta-Alanine metabolism: 4, 4
- Propanoate metabolism: 4, 2
- Glycerolipid metabolism: 4, 8
- Carotenoid biosynthesis: 3, 2
- Methane metabolism: 3, 4
- Carbon fixation in photosynthetic organisms: 3, 4
- L-idonate degradation: 3, 2
- Tryptophan metabolism: 3, 2
- Nitrogen metabolism: 3, 3
- Citric Acid Cycle: 3, 3
- D-Glutamine and D-glutamate metabolism: 3, 3
- Biotin metabolism: 3, 4
- Benzoate degradation: 2, 2
- Cysteine Metabolism: 2, 4
- glycerol-3-phosphate to cytochrome bo oxidase electron transfer: 2, 1
- Inositol phosphate metabolism: 2, 2
- superpathway of chorismate metabolism: 2, 1
- Lysine degradation: 2, 1
- Lipid A-core biosynthesis (E. coli K-12): 2, 2
- adenosylcobalamin biosynthesis II (aerobic): 2, 1
- D-Alanine metabolism: 2, 1
- Transport, extracellular: 2, 1
- aerobic respiration I (cytochrome c): 2, 3
- Valine, leucine, and isoleucine metabolism: 2, 1
- Biosynthesis of siderophore group nonribosomal peptides: 1, 1
- superpathway of (Kdo)2-lipid A biosynthesis: 1, 1
- (aminomethyl)phosphonate degradation: 1, 1
- Taurine and hypotaurine metabolism: 1, 1
- Transport, Vacuolar: 1, 0
- Purine and Pyrimidine Biosynthesis: 1, 1
- Fatty Acid Degradation: 1, 1
- poly(ribitol phosphate) wall teichoic acid biosynthesis I (B. subtilis): 1, 1
- Cyanoamino acid metabolism: 1, 3
- Vitamin B12 metabolism: 1, 1
- glycerol degradation I: 1, 1
- superpathway of phospholipid biosynthesis I (bacteria): 1, 2
- Peptidoglycan Metabolism: 1, 1
- Aminobenzoate degradation: 1, 1
- Transport, periplasmatic: 1, 1
- 1,3-propanediol biosynthesis (engineered): 1, 1
- superoxide radicals degradation: 1, 1
- TCA cycle VII (acetate-producers): 1, 1
- Oxidoreduction of electron transfer metabolites: 1, 15
- rubber biosynthesis: 1, 1
- Alanine and Aspartate Metabolism: 1, 3
- Butanoate metabolism: 1, 1
- formaldehyde oxidation II (glutathione-dependent): 1, 2
- heterolactic fermentation: 1, 1
- ATP biosynthesis: 1, 6
- Tyrosine metabolism: 1, 1
- superpathway of methylglyoxal degradation: 1, 1
- acetoin degradation: 1, 3
- enterobacterial common antigen biosynthesis: 1, 1
- Carbon fixation pathways in prokaryotes: 1, 2
- superpathway of cytosolic glycolysis (plants), pyruvate dehydrogenase and TCA cycle: 1, 6
- Styrene degradation: 1, 1
- trehalose biosynthesis I: 1, 1
- Nucleotide Metabolism: 1, 1
- arsenic detoxification (mammals): 1, 1
- superpathway of histidine, purine, and pyrimidine biosynthesis: 1, 1
- Transport, Outer Membrane Porin: 1, 3
- Respiration: 1, 1
- pyruvate fermentation to ethanol II: 1, 2
- pentose phosphate pathway (oxidative branch) I: 1, 3
- L-leucine degradation I: 1, 0
- Fatty acid synthesis: 1, 0
- long-chain fatty acid activation: 1, 0
- Threonine and Lysine Metabolism: 1, 0
- Teichoic acid biosynthesis: 1, 0
- Alternate Carbon Metabolism: 1, 0
- L-lysine biosynthesis I: 1, 0
- Lipids: 1, 0
- L-isoleucine degradation I: 1, 0
- Toluene degradation: 1, 0

Biomass reaction GramNegativeBiomass auto biomass: 35.5403 H2O + 40.1102 ATP + 0.00309647 NAD + 0.00309647 NADP + 0.00309647 CoA + 0.00309647 FAD + 0.00309647 Pyridoxal phosphate + 0.00309647 S-Adenosyl-L-methionine + 0.219088 L-Glutamate + 0.00309647 Heme + 0.00309647 Mn2+ + 0.50987 Glycine + 0.00309647 Zn2+ + 0.427934 L-Alanine + 0.135407 GTP + 0.285438 L-Lysine + 0.200831 L-Aspartate + 0.00309647 GSH + 0.00309647 Sulfate + 0.246697 L-Arginine + 0.0841036 CTP + 0.219088 L-Glutamine + 0.179456 L-Serine + 0.00309647 TPP + 0.00309647 Cu2+ + 0.127801 L-Methionine + 0.0908319 UTP + 0.00309647 Ca2+ + 0.0472019 L-Tryptophan + 0.154519 L-Phenylalanine + 0.120677 L-Tyrosine + 0.0761465 L-Cysteine + 0.00309647 Tetrahydrofolate + 0.00309647 Cl- + 0.375389 L-Leucine + 0.0136486 dATP + 0.00309647 Putrescine + 0.0792636 L-Histidine + 0.184355 L-Proline + 0.200831 L-Asparagine + 0.00309647 Co2+ + 0.352233 L-Valine + 0.211073 L-Threonine + 0.00309647 Calomide + 0.00309647 10-Formyltetrahydrofolate + 0.00309647 K+ + 0.00309647 Riboflavin + 0.0183903 dGTP + 0.00309647 Mg + 0.00309647 Spermidine + 0.241799 L-Isoleucine + 0.00309647 5-Methyltetrahydrofolate + 0.0183903 dCTP + 0.0136486 TTP + 0.00309647 Siroheme + 0.0250106 Bactoprenyl diphosphate + 0.00309647 Fe2+ + 0.00309647 fe3 + 0.00309647 ACP + 0.00309647 2-Demethylmenaquinone 8 + 0.0250106 core oligosaccharide lipid A + 0.00309647 Menaquinone 8 + 0.010648 phosphatidylethanolamine dioctadecanoyl + 0.010648 Phosphatidylglycerol dioctadecanoyl + 0.00309647 Ubiquinone-8 + 0.0250106 Peptidoglycan polymer (n subunits) + 0.010648 Diisoheptadecanoylphosphatidylethanolamine + 0.010648 Dianteisoheptadecanoylphosphatidylethanolamine + 0.010648 Diisoheptadecanoylphosphatidylglycerol + 0.010648 Dianteisoheptadecanoylphosphatidylglycerol + 0.010648 Stearoylcardiolipin (B. subtilis) + 0.010648 Isoheptadecanoylcardiolipin (B. subtilis) + 0.010648 Anteisoheptadecanoylcardiolipin (B. subtilis) + Protein biosynthesis + DNA replication + RNA transcription => 40 ADP + 39.9969 Phosphate + 0.484596 PPi + 40 H+ + 0.00309647 Dimethylbenzimidazole + 0.00309647 Cobinamide + Biomass + 0.00309647 apo-ACP + 0.0250106 Peptidoglycan polymer (n-1 subunits)